Enterobacter_3 (cgj-tang/MAMBO_MCMC_run): Glutathione metabolism
Organism: Enterobacter sp. 638
9 reactions and 15 genes.
The model file names no subsystems; reactions are grouped by the subsystem or pathway that their identifiers have in BiGG, VMH, KEGG or MetaCyc, so a group may be only a fragment of its pathway.

reaction | equation | compartment | EC | gene rule | PMID
5 oxo L proline amidohydrolase ATP hydrolysing | 2 H2O + ATP + 5-Oxoproline => ADP + Phosphate + L-Glutamate + H+ | cytosol_0 | 3.5.2.9 | fig|399742.10.peg.3503 | -
L-Glutamate:L-cysteine gamma-ligase (ADP-forming) | ATP + L-Glutamate + L-Cysteine => ADP + Phosphate + H+ + gamma-Glutamylcysteine | cytosol_0 | 6.3.2.2 | fig|399742.10.peg.3323 | -
gamma-L-Glutamyl-L-cysteine:glycine ligase (ADP-forming) | ATP + Glycine + gamma-Glutamylcysteine => ADP + Phosphate + GSH + H+ | cytosol_0 | 6.3.2.3 | fig|399742.10.peg.3512 | -
gamma-L-Glutamyl-L-cysteinyl-glycine:spermidine amidase | H2O + Glutathionylspermidine <=> GSH + Spermidine | cytosol_0 | 3.5.1.-, 3.5.1.78 | fig|399742.10.peg.3555 | -
Glutathione:hydrogen-peroxide oxidoreductase | H2O2 + 2 GSH => 2 H2O + Oxidized glutathione | cytosol_0 | 1.11.1.9 | (fig|399742.10.peg.1873) or (fig|399742.10.peg.1873) | -
glutathione:NADP+ oxidoreductase | NADP + 2 GSH <=> NADPH + H+ + Oxidized glutathione | cytosol_0 | 1.6.4.2, 1.8.1.7 | fig|399742.10.peg.4077 | -
glutathione gamma glutamylaminopeptidase | H2O + GSH <=> L-Glutamate + Cys-Gly | cytosol_0 | 2.3.2.2, 3.4.19.13 | (fig|399742.10.peg.889) or (fig|399742.10.peg.4012) | -
L cysteinylglycine dipeptidase | H2O + Cys-Gly <=> Glycine + L-Cysteine | cytosol_0 | 3.4.11.1, 3.4.11.2, 3.4.11.23 | ((fig|399742.10.peg.838) or (fig|399742.10.peg.1639)) or ((fig|399742.10.peg.3131) or (fig|399742.10.peg.3808)) or (fig|399742.10.peg.1587) or (fig|399742.10.peg.1459) or (fig|399742.10.peg.3171) or (fig|399742.10.peg.1459) | -
gamma-L-Glutamyl-L-cysteinyl-glycine:spermidine ligase (ADP-forming) | ATP + GSH + Spermidine => ADP + Phosphate + H+ + Glutathionylspermidine | cytosol_0 | 6.3.1.8, 6.3.1.9 | fig|399742.10.peg.3555 | -

Genes: fig|399742.10.peg.3512, fig|399742.10.peg.3323, fig|399742.10.peg.3555, fig|399742.10.peg.838, fig|399742.10.peg.1639, fig|399742.10.peg.3131, fig|399742.10.peg.3808, fig|399742.10.peg.1587, fig|399742.10.peg.1459, fig|399742.10.peg.3171, fig|399742.10.peg.1873, fig|399742.10.peg.889, fig|399742.10.peg.4012, fig|399742.10.peg.4077, fig|399742.10.peg.3503